One subsystem of Path2Models BMID000000141887, a genome-scale metabolic model of Frankia alni (strain ACN14a): 12 reactions and 17 genes.
The model assigns no subsystems; reactions are grouped by the KEGG pathway of their KEGG reaction, so a group may be only a fragment of its pathway. Arrows are two-way because the pipeline did not curate directions.

reaction | equation | compartment | EC | gene rule | PMID
Hydrogen selenide:NADP+ oxidoreductase | 2 H(+) + 3 H2O + 3 NADP(+) + hydrogen selenide <-> 5 H(+) + selenous acid + 3 NADPH | intracellular | 1.8.1.2, 1.8.1.9 | FRAAL1022 or FRAAL1961 or FRAAL6872 | -
R09367 | H(+) + selenous acid + 4 glutathione <-> glutathione disulfide(2-) + 3 H2O + selenodiglutathione(2-) | intracellular | - | - | -
L-selenocysteine selenide-lyase (L-alanine-forming) | H(+) + L-alanine zwitterion + an oxidized electron acceptor + hydrogen selenide <-> AH2 + L-selenocysteine zwitterion | intracellular | 4.4.1.16 | FRAAL4559 or MetaCyc_GJ82_4185_MONOMER or MetaCyc_GJ82_5050_MONOMER or MetaCyc_GJ82_6697_MONOMER | -
O-phosphorylhomoserine:selenocysteine Se-(3-amino-3-carboxypropyl)transferase | H(+) + O-phosphonato-L-homoserine(2-) + L-selenocysteine zwitterion <-> H(+) + L-selenocystathionine + phosphate | intracellular | 2.5.1.-, 2.5.1.48 | FRAAL0783 | -
O4-succinyl-L-homoserine:L-selenocysteine Se-(3-amino-3-carboxypropyl)transferase | H(+) + L-selenocystathionine + succinate(2-) <-> L-selenocysteine zwitterion + O-succinyl-L-homoserinate(1-) | intracellular | 2.5.1.48 | FRAAL0783 | -
ATP:selenate adenylyltransferase | 2 H(+) + selenic acid + ATP <-> 2 H(+) + diphosphate(3-) + adenosine 5'-phosphoselenate | intracellular | 2.7.7.4 | FRAAL2106 or FRAAL2108 or FRAAL2109 or MetaCyc_GJ82_2071_MONOMER or MetaCyc_GJ82_5665_MONOMER | -
Selenomethionine:tRNAMet ligase (AMP-forming) | diphosphate(3-) + AMP + Sem-tRNA(Met) <-> L-selenomethionine + ATP + tRNA(Met) | intracellular | 6.1.1.10 | FRAAL0990 | -
5-methyltetrahydropteroyltri-L-glutamate:L-selenohomocysteine Se-methyltransferase | 5 H(+) + L-selenomethionine + tetrahydropteroyltri-L-glutamate(4-) <-> 5 H(+) + selenohomocysteine + 5-methyltetrahydropteroyltri-L-glutamate(4-) | intracellular | 2.1.1.13, 2.1.1.14 | FRAAL0172 | -
Se-methyl-L-selenocysteine methaneselenol-lyase (deaminating; pyruvate-forming) | H2O + Se-methyl-L-selenocysteine zwitterion <-> NH4(+) + pyruvate + methylselenol | intracellular | 4.4.1.16 | FRAAL4559 | -
methaneselenol:NADP+ oxidoreductase | 2 H2O + 2 NADP(+) + methylselenol <-> 2 H(+) + Methylselenic acid + 2 NADPH | intracellular | 1.8.1.9 | FRAAL1022 or FRAAL1961 or FRAAL6872 | -
selenophosphate:L-seryl-tRNASec selenium transferase | H(+) + phosphate + L-selenocysteinyl-tRNA(Sec) <-> selenophosphate + L-seryl-tRNA(Sec) | intracellular | 2.9.1.1 | FRAAL0930 or MetaCyc_GJ82_912_MONOMER | -
ATP:selenide, water phosphotransferase | H2O + ATP + hydrogen selenide <-> H(+) + selenophosphate + AMP + phosphate | intracellular | 2.7.9.3 | - | -

Subsystem: Selenocompound metabolism